AGORA2 Salmonella enterica subsp enterica serovar Typhimurium str STm6: Pyruvate metabolism
Organism: Salmonella enterica subsp enterica serovar Typhimurium str STm6
34 reactions and 67 genes.

1. S-(2-Hydroxyacyl)glutathione hydrolase (2HAGH)
   Water + S-(2-Hydroxyacyl)glutathione <-> 2-Hydroxy carboxylate + Reduced glutathione  (cytosol)
   Genes: WP_000286122.1

2. Lactoylglutathione Lyase (LGTHL), EC 4.4.1.5
   Reduced glutathione + methylglyoxal -> (R)-S-lactoylglutathionate(1-)  (cytosol)
   Genes: WP_001237787.1 or B575_RS39610

3. Hydroxyacylglutathione Hydrolase (GLYOX), EC 3.1.2.6
   Water + (R)-S-lactoylglutathionate(1-) -> Reduced glutathione + proton + D-lactate  (cytosol)
   Genes: (B575_RS33640 or WP_001052775.1) or WP_000286122.1

4. D-Lactate dehydrogenase irreversible (D_LACD), EC 1.1.2.4, 1.1.2.5
   2 Ferricytochrome c + D-lactate -> 2 Ferrocytochrome C + 2 proton + Pyruvate  (cytosol)
   Genes: B575_RS37430 or B575_RS44565 or WP_000095232.1

5. 2-aceto-2-hydroxybutanoate synthase (ACHBS), EC 2.2.1.6
   2-Oxobutanoate + proton + Pyruvate -> (S)-2-Aceto-2-hydroxybutanoate + Carbon dioxide  (cytosol)
   Genes: WP_000168439.1

6. acetylenedicarboxylate carboxy-lyase (pyruvate-forming) (ACTLDCCL)
   Acetylenedicarboxylate + Water + proton <-> Carbon dioxide + Pyruvate  (cytosol)
   Genes: WP_001173255.1

7. D-Lactate Dehydrogenase (LDH_D), EC 1.1.1.28
   D-lactate + Nicotinamide adenine dinucleotide <-> proton + Nicotinamide adenine dinucleotide - reduced + Pyruvate  (cytosol)
   Genes: (B575_RS37430 or B575_RS44565 or WP_000095232.1) or (WP_000095232.1 or B575_RS44565 or B575_RS37430)

8. pyruvate formate lyase (PFL), EC 2.3.1.54
   Coenzyme A + Pyruvate -> Acetyl-CoA + Formate  (cytosol)
   Genes: (B575_RS32425 or B575_RS46650 or B575_RS40660 or B575_RS48335) or (B575_RS40650 or B575_RS32420 or B575_RS48340)

9. acetaldehyde dehydrogenase (acetylating) (ACALD), EC 1.2.1.10
   Acetaldehyde + Coenzyme A + Nicotinamide adenine dinucleotide <-> Acetyl-CoA + proton + Nicotinamide adenine dinucleotide - reduced  (cytosol)
   Genes: B575_RS36930 or B575_RS46005

10. Acetyl-CoA:carbon-dioxide ligase (ADP-forming) (ACCOACL), EC 6.4.1.2
   Acetyl-CoA + Carboxybiotin-carboxyl-carrier protein -> Holocarboxylase (biotin covalent bound to Lys residue of apoC) + Malonyl-CoA  (cytosol)
   Genes: B575_RS43235 and B575_RS30235

11. Pyruvate-flavodoxin oxidoreductase (EC 1.2.7.-) (POR4), EC 1.2.7.1
   Acetyl-CoA + Carbon dioxide + Reduced ferredoxin <-> Coenzyme A + Oxidized ferredoxin + proton + Pyruvate  (cytosol)
   Genes: B575_RS37415

12. pyruvate oxidase (POX), EC 1.2.2.2
   Water + Pyruvate + Ubiquinone-8 -> Acetate + Carbon dioxide + Ubiquinol-8  (cytosol)
   Genes: B575_RS48610

13. acetate kinase (ACKr), EC 2.7.2.1
   Acetate + ATP <-> Acetyl phosphate + ADP  (cytosol)
   Genes: (WP_000095689.1 or B575_RS46645 or B575_RS30085) or (B575_RS46645 or WP_001001853.1 or WP_000120647.1)

14. acylphosphatase (2) (ACYP_2), EC 3.6.1.7
   Acetyl phosphate + Water -> Acetate + proton + hydrogenphosphate  (cytosol)
   Genes: B575_RS31585

15. Pyrophosphate:acetate phosphotransferase (PPIACPT)
   Acetate + Diphosphate -> Acetyl phosphate + hydrogenphosphate  (cytosol)
   Genes: WP_000855337.1 or B575_RS49865 or B575_RS42200 or WP_000428751.1

16. phosphotransacetylase (PTAr), EC 2.3.1.8
   Acetyl-CoA + hydrogenphosphate <-> Acetyl phosphate + Coenzyme A  (cytosol)
   Genes: B575_RS30090 or WP_000086692.1

17. pyruvate decarboxylase (PYRDC), EC 4.1.1.1
   proton + Pyruvate -> Acetaldehyde + Carbon dioxide  (cytosol)
   Genes: B575_RS30440 or B575_RS30440

18. pyruvate oxidase (PYROX), EC 1.2.3.3
   proton + O2 + hydrogenphosphate + Pyruvate -> Acetyl phosphate + Carbon dioxide + Hydrogen peroxide  (cytosol)
   Genes: WP_000815313.1

19. D-lactate dehydrogenase (LDH_D2), EC 1.1.2.4
   D-lactate + Ubiquinone-8 -> Pyruvate + Ubiquinol-8  (cytosol)
   Genes: B575_RS37430 or B575_RS44565 or WP_000095232.1

20. L-Citramalyl-CoA hydro-lyase (3SCITMCOAHL)
   (3S)-citramalyl-CoA(5-) <-> Water + itaconyl-CoA(5-)  (cytosol)
   Genes: B575_RS36390

21. aldehyde dehydrogenase (aminoacetaldehyde, nad[c]) (AACGLYDH), EC 1.2.1.3
   Aminoacetaldehyde + Water + Nicotinamide adenine dinucleotide <-> Glycine + 2 proton + Nicotinamide adenine dinucleotide - reduced  (cytosol)
   Genes: B575_RS47200 or WP_000153505.1 or WP_001097680.1 or WP_000183985.1

22. (R)-Acetoin racemase (ACTNR)
   (R)-Acetoin <-> (S)-Acetoin  (cytosol)
   Genes: WP_000600616.1 or WP_000816284.1 or B575_RS32590 or B575_RS28085

23. 2-Oxogluterate synthase (AKGS), EC 1.2.4.2, 1.8.1.4, 2.3.1.61
   Carbon dioxide + Nicotinamide adenine dinucleotide - reduced + Succinyl-CoA -> 2-Oxoglutarate + Coenzyme A + Nicotinamide adenine dinucleotide  (cytosol)
   Genes: B575_RS50855 or B575_RS50860 or WP_000972957.1

24. alcohol dehydrogenase (glycerol) (ALCD19), EC 1.1.1.1
   D-Glyceraldehyde + proton + Nicotinamide adenine dinucleotide - reduced <-> Glycerol + Nicotinamide adenine dinucleotide  (cytosol)
   Genes: WP_001058724.1 or WP_000152563.1 or B575_RS37810 or B575_RS36930 or WP_000864924.1 or B575_RS42295

25. 2-Hydroxyethylenedicarboxylate hydro-lyase (HEDCHL)
   enol-Oxaloacetate <-> Acetylenedicarboxylate + Water  (cytosol)
   Genes: WP_001173255.1

26. Lactaldehyde Dehydrogenase (LCADi), EC 1.2.1.22
   Water + (S)-lactaldehyde + Nicotinamide adenine dinucleotide -> 2 proton + L-lactate + Nicotinamide adenine dinucleotide - reduced  (cytosol)
   Genes: B575_RS29020 or B575_RS32770

27. S lactate acetaldehyde lyase formate forming (LACL)
   L-lactate -> Acetaldehyde + Formate  (cytosol)
   Genes: B575_RS42695

28. L-Lactate dehydrogenase, irreversible (L_LACD)
   2 Ferricytochrome c + L-lactate -> 2 Ferrocytochrome C + 2 proton + Pyruvate  (cytosol)
   Genes: B575_RS29090

29. L-Lactate dehydrogenase (ubiquinone) (L_LACD2), EC 1.1.2.3
   L-lactate + Ubiquinone-8 -> Pyruvate + Ubiquinol-8  (cytosol)
   Genes: B575_RS29090

30. L-Lactate dehydrogenase (menaquinone) (L_LACD3), EC 1.1.2.3
   L-lactate + Menaquinone 8 -> Menaquinol 8 + Pyruvate  (cytosol)
   Genes: B575_RS29090

31. Lactaldehyde reductase (glycolaldehyde) (LCAR2)
   glycolaldehyde + proton + Nicotinamide adenine dinucleotide - reduced <-> 1,2-Ethanediol + Nicotinamide adenine dinucleotide  (cytosol)
   Genes: B575_RS39205 or WP_000009249.1 or WP_000013565.1

32. Malic Enzyme (NADP) (ME2), EC 1.1.1.40
   L-malate + Nicotinamide adenine dinucleotide phosphate -> Carbon dioxide + Nicotinamide adenine dinucleotide phosphate - reduced + Pyruvate  (cytosol)
   Genes: B575_RS33480 or WP_000344297.1

33. Methylglyoxal Synthase (MGSA), EC 4.2.3.3
   Dihydroxyacetone phosphate -> methylglyoxal + hydrogenphosphate  (cytosol)
   Genes: WP_000424187.1 or B575_RS31620

34. phosphoenolpyruvate carboxylase (PPC), EC 4.1.1.31
   Carbon dioxide + Water + Phosphoenolpyruvate -> proton + Oxaloacetate + hydrogenphosphate  (cytosol)
   Genes: WP_001005548.1 or B575_RS32400

Genes: WP_000286122.1, B575_RS36390, B575_RS47200, WP_000153505.1, WP_001097680.1, WP_000183985.1, B575_RS36930, B575_RS46005, B575_RS43235, B575_RS30235, WP_000168439.1, WP_000095689.1, B575_RS46645, B575_RS30085, WP_001001853.1, WP_000120647.1, WP_001173255.1, WP_000600616.1, WP_000816284.1, B575_RS32590, B575_RS28085, B575_RS31585, B575_RS50855, B575_RS50860, WP_000972957.1, WP_001058724.1, WP_000152563.1, B575_RS37810, WP_000864924.1, B575_RS42295, B575_RS37430, B575_RS44565, WP_000095232.1, B575_RS33640, WP_001052775.1, B575_RS42695, B575_RS29020, B575_RS32770, B575_RS39205, WP_000009249.1, WP_000013565.1, WP_001237787.1, B575_RS39610, B575_RS29090, B575_RS33480, WP_000344297.1, WP_000424187.1, B575_RS31620, B575_RS32425, B575_RS46650, B575_RS40660, B575_RS48335, B575_RS40650, B575_RS32420, B575_RS48340, B575_RS37415, B575_RS48610, WP_001005548.1, B575_RS32400, WP_000855337.1, B575_RS49865, B575_RS42200, WP_000428751.1, B575_RS30090, WP_000086692.1, B575_RS30440, WP_000815313.1